KDO2-Lipid A biosynthesis in Helicobacter pylori 26695
Subsystem of Helicobacter_pylori_26695_SEED_model (yw595/SEED), a genome-scale metabolic model of Helicobacter pylori 26695. It holds 11 reactions and 10 genes.

1. (R)-3-Hydroxytetradecanoly-[acyl-carrier-protein]:UDP-N-acetyl-, EC 2.3.1.129
   UDP-N-acetylglucosamine + HMA => UDP-3-O-(beta-hydroxymyristoyl)-N-acetylglucosamine + ACP  (cytosol)
   Genes: peg.1362

2. UDP-3-O-acetylglucosamine deacetylase, EC 3.5.1.-
   H2O + UDP-3-O-(beta-hydroxymyristoyl)-N-acetylglucosamine <=> Acetate + UDP-3-O-(beta-hydroxymyristoyl)-D-glucosamine  (cytosol)
   Genes: peg.1039

3. UDP-3-O-(3-hydroxymyristoyl)glucosamine acyltransferase, EC 2.3.1.-
   UDP-3-O-(beta-hydroxymyristoyl)-D-glucosamine + HMA => H+ + UDP-2,3-bis(3-hydroxytetradecanoyl)glucosamine + ACP  (cytosol)
   Genes: peg.193

4. UDP-2,3-bis(3-hydroxytetradecanoyl)-beta-D-glucosamine:2,3-bis-(3-, EC 2.4.1.182
   UDP-2,3-bis(3-hydroxytetradecanoyl)glucosamine + Lipid X <=> UDP + Lipid A disaccharide  (cytosol)
   Genes: peg.858

5. ATP:2,3,2',3'-tetrakis(3-hydroxytetradecanoyl)-D-glucosaminyl-beta-, EC 2.7.1.130
   ATP + Lipid A disaccharide <=> ADP + Lipid IV(A)  (cytosol)
   Genes: peg.324

6. 3-deoxy-D-manno-octulosonic acid transferase, EC 2.-.-.-
   CMP-KDO + Lipid IV(A) <=> CMP + KDO-lipid IV(A)  (cytosol)
   Genes: peg.946

7. 3-deoxy-D-manno-octulosonic acid transferase, EC 2.-.-.-
   CMP-KDO + KDO-lipid IV(A) <=> CMP + kdo2-lipid iva  (cytosol)
   Genes: peg.946

8. Endotoxin Synthesis (lauroyl transferase), EC 2.3.1.-
   kdo2-lipid iva + Dodecanoyl-ACP => Lauroyl-KDO2-lipid IV(A) + ACP  (cytosol)
   Genes: peg.276

9. 2-Dehydro-3-deoxy-D-octonate-8-phosphate, EC 4.1.2.16
   H2O + Phosphoenolpyruvate + D-Arabinose5-phosphate => Phosphate + H+ + 3-Deoxy-D-manno-octulosonate8-phosphate  (cytosol)
   Genes: peg.3

10. 3-Deoxy-D-manno-octulosonate-8-phosphate 8-phosphohydrolase, EC 3.1.3.45
   H2O + 3-Deoxy-D-manno-octulosonate8-phosphate => Phosphate + H+ + KDO  (cytosol)
   Genes: peg.1556

11. CTP:3-deoxy-D-manno-octulosonate cytidylyltransferase, EC 2.7.7.38
   CTP + KDO => PPi + CMP-KDO  (cytosol)
   Genes: peg.226